1403338.3 (emmamglass/PATHGENN): Biotin metabolism
Organism: Porphyromonas gingivalis A7A1-28
7 reactions and 7 genes.
The model file names no subsystems; reactions are grouped by the subsystem or pathway that their identifiers have in BiGG, VMH, KEGG or MetaCyc, so a group may be only a fragment of its pathway.
Gene identifiers with a prefix, such as pgn:PGN_1721, appear to be sequence matches in KEGG and can belong to other species.

- Pimeloyl-CoA + L-Alanine + H+ ⇌ 8-Amino-7-oxononanoate + CoA + CO2 in the cytosol. 6-Carboxyhexanoyl-Coa:L-Alanine C-Carboxyhexanoyltransferase (Decarboxylating) (EC 2.3.1.47), encoded by pgn:PGN_1721 or pgn:PGN_0938.
- S-Adenosyl-L-methionine + 8-Amino-7-oxononanoate ⇌ 7-8-Diaminononanoate + S-Adenosyl-4-methylthio-2-oxobutanoate in the cytosol. 7,8-diaminonanoate transaminase (EC 2.6.1.62), encoded by pgt:PGTDC60_1338.
- ATP + CO2 + 7-8-Diaminononanoate → Dethiobiotin + ADP + Phosphate + 3 H+ in the cytosol. 7,8-Diaminononanoate:carbon-dioxide cyclo-ligase (EC 6.3.3.3), encoded by pgi:PG_2053.
- Malonyl-CoA + S-Adenosyl-L-methionine ⇌ Malonyl-CoA methyl ester + S-Adenosyl-homocysteine in the cytosol. S-Adenosyl-L-Methionine:Malonyl-Coa O-Methyltransferase (EC 2.1.1.197), encoded by pgt:PGTDC60_0654.
- BIOT + ATP → Biotinyl-5-AMP + PPi in the cytosol. Biotin:CoA ligase (AMP-forming) (EC 6.2.1.11, 6.3.4.10, 6.3.4.11), encoded by pgt:PGTDC60_0700.
- Apo-[carboxylase] + Biotinyl-5-AMP ⇌ Holo-[carboxylase] + AMP + 2 H+ in the cytosol. Biotinyl-5'-AMP:apo-[carboxylase] ligase (AMP-forming) (EC 6.3.4.10, 6.3.4.11, 6.3.4.15), encoded by pgt:PGTDC60_0700.
- O-[S-(6-methoxycarbonylhexanoyl)pantetheine-4'-phosphoryl]-L-serine(1-) residue + H2O ⇌ 7-Hydroxy-7-oxoheptanoyl-[acyl-carrier protein] + Methanol in the cytosol. Pimelyl-[Acyl-Carrier Protein] Methyl Ester Hydrolase (EC 3.1.1.85), encoded by pgi:PG_1618.